Amino sugar and nucleotide sugar metabolism - Acetobacter pasteurianus IFO 3283-01-42C
KEGG pathway apw00520
Organism: Acetobacter pasteurianus IFO 3283-01-42C (Prokaryotes > Bacteria > Alphaproteobacteria > Acetobacter)
Projected from a reference pathway through KEGG orthologs, so not all of it need apply to this organism.
Class: Metabolism > Glycan biosynthesis and metabolism

UDP-MurNAc biosynthesis, Fru-6P => UDP-MurNAc (module M00995, complete in this genome)
(1) D-Fructose 6-phosphate => D-Glucosamine 6-phosphate. L-Glutamine + D-Fructose 6-phosphate <=> L-Glutamate + D-Glucosamine 6-phosphate (R00768, EC 2.6.1.16). Catalysed by glutamine---fructose-6-phosphate transaminase (isomerizing): APA42C_16160.
(2) D-Glucosamine 6-phosphate <=> alpha-D-Glucosamine 1-phosphate. alpha-D-Glucosamine 1-phosphate <=> D-Glucosamine 6-phosphate (R02060, EC 5.4.2.10). Catalysed by phosphoglucosamine mutase: APA42C_26140.
(3) alpha-D-Glucosamine 1-phosphate => N-Acetyl-alpha-D-glucosamine 1-phosphate. Acetyl-CoA + alpha-D-Glucosamine 1-phosphate <=> CoA + N-Acetyl-alpha-D-glucosamine 1-phosphate (R05332, EC 2.3.1.157). Catalysed by bifunctional UDP-N-acetylglucosamine pyrophosphorylase / glucosamine-1-phosphate N-acetyltransferase: APA42C_16150.
(4) N-Acetyl-alpha-D-glucosamine 1-phosphate => UDP-N-acetyl-alpha-D-glucosamine. UTP + N-Acetyl-alpha-D-glucosamine 1-phosphate <=> Diphosphate + UDP-N-acetyl-alpha-D-glucosamine (R00416, EC 2.7.7.23). Catalysed by bifunctional UDP-N-acetylglucosamine pyrophosphorylase / glucosamine-1-phosphate N-acetyltransferase: APA42C_16150.
(5) UDP-N-acetyl-alpha-D-glucosamine => UDP-N-acetyl-3-(1-carboxyvinyl)-D-glucosamine. Phosphoenolpyruvate + UDP-N-acetyl-alpha-D-glucosamine <=> UDP-N-acetyl-3-(1-carboxyvinyl)-D-glucosamine + Orthophosphate (R00660, EC 2.5.1.7). Catalysed by UDP-N-acetylglucosamine 1-carboxyvinyltransferase: APA42C_03880.
(6) UDP-N-acetyl-3-(1-carboxyvinyl)-D-glucosamine => UDP-N-acetylmuramate. UDP-N-acetylmuramate + NAD+ <=> UDP-N-acetyl-3-(1-carboxyvinyl)-D-glucosamine + NADH + H+ (R03191, EC 1.3.1.98). Catalysed by UDP-N-acetylmuramate dehydrogenase: APA42C_19010. Alternatively: UDP-N-acetylmuramate + NADP+ <=> UDP-N-acetyl-3-(1-carboxyvinyl)-D-glucosamine + NADPH + H+ (R03192, EC 1.3.1.98). Catalysed by UDP-N-acetylmuramate dehydrogenase: APA42C_19010.

GDP-Man biosynthesis, Fru-6P => GDP-Man (module M01000, complete in this genome)
(1) D-Fructose 6-phosphate <=> D-Mannose 6-phosphate. D-Mannose 6-phosphate <=> D-Fructose 6-phosphate (R00772, EC 5.3.1.8). Catalysed by mannose-1-phosphate guanylyltransferase / mannose-6-phosphate isomerase: APA42C_18380.
(2) D-Mannose 6-phosphate <=> D-Mannose 1-phosphate (R01818, EC 5.4.2.8). Catalysed by phosphomannomutase: APA42C_11180.
(3) D-Mannose 1-phosphate <=> GDP-mannose. GTP + D-Mannose 1-phosphate <=> Diphosphate + GDP-mannose (R00885, EC 2.7.7.13). Catalysed by mannose-1-phosphate guanylyltransferase / mannose-6-phosphate isomerase: APA42C_18380.

UDP-GlcA/GalA biosynthesis, UDP-Glc => UDP-GlcA => UDP-GalA (module M00999, complete in this genome)
(1) UDP-glucose => UDP-glucuronate. UDP-glucose + H2O + 2 NAD+ <=> UDP-glucuronate + 2 NADH + 2 H+ (R00286, EC 1.1.1.22). Catalysed by UDPglucose 6-dehydrogenase: APA42C_17690.
(2) UDP-glucuronate <=> UDP-D-galacturonate (R01385, EC 5.1.3.6). Catalysed by UDP-glucuronate 4-epimerase: APA42C_24140.

UDP-Galf biosynthesis, UDP-Glc => UDP-Galf (module M01004, complete in this genome)
(1) UDP-glucose <=> UDP-alpha-D-galactose (R00291, EC 5.1.3.2). Catalysed by UDP-glucose 4-epimerase: APA42C_08610.
(2) UDP-alpha-D-galactose <=> UDP-alpha-D-galactofuranose (R00505, EC 5.4.99.9). Catalysed by UDP-galactopyranose mutase: APA42C_17590.

UDP-Glc biosynthesis, Glc => UDP-Glc (module M00549, partly present)
(1) alpha-D-Glucose => alpha-D-Glucose 6-phosphate. Reaction R01786 or R02189. No gene is listed for this step.
(2) alpha-D-Glucose 6-phosphate <=> D-Glucose 1-phosphate. D-Glucose 1-phosphate <=> alpha-D-Glucose 6-phosphate (R00959, EC 5.4.2.2). Catalysed by phosphoglucomutase: APA42C_15810.
(3) D-Glucose 1-phosphate <=> UDP-glucose. UTP + D-Glucose 1-phosphate <=> Diphosphate + UDP-glucose (R00289, EC 2.7.7.9). Catalysed by UTP--glucose-1-phosphate uridylyltransferase: APA42C_11170.

Further reactions
- 1,6-Anhydro-N-acetyl-beta-muramate => N-Acetylmuramic acid 6-phosphate. ATP + 1,6-Anhydro-N-acetyl-beta-muramate + H2O <=> ADP + N-Acetylmuramic acid 6-phosphate (R12755, EC 2.7.1.170). Catalysed by anhydro-N-acetylmuramic acid kinase: APA42C_21810.
- N-Acetyl-D-glucosamine 6-phosphate => D-Glucosamine 6-phosphate. N-Acetyl-D-glucosamine 6-phosphate + H2O <=> D-Glucosamine 6-phosphate + Acetate (R02059, EC 3.5.1.25). Catalysed by N-acetylglucosamine-6-phosphate deacetylase: APA42C_00490.
- Chitobiose => N-Acetyl-D-glucosamine. Chitobiose + H2O <=> 2 N-Acetyl-D-glucosamine (R00022, EC 3.2.1.52). Catalysed by hexosaminidase: APA42C_04270.
- N-Acetylmuramic acid 6-phosphate <=> N-Acetyl-D-glucosamine 6-phosphate. (R)-Lactate + N-Acetyl-D-glucosamine 6-phosphate <=> N-Acetylmuramic acid 6-phosphate + H2O (R08555, EC 4.2.1.126). Catalysed by N-acetylmuramic acid 6-phosphate etherase: APA42C_04290.
- alpha-D-Glucose 6-phosphate <=> beta-D-Fructose 6-phosphate (R02740, EC 5.3.1.9). Catalysed by transaldolase / glucose-6-phosphate isomerase: APA42C_23120.
- alpha-D-Glucose 6-phosphate <=> D-Fructose 6-phosphate (R13199, EC 5.3.1.9). Catalysed by transaldolase / glucose-6-phosphate isomerase: APA42C_23120.
- D-Glucose 1-phosphate => dTDP-glucose. dTTP + D-Glucose 1-phosphate <=> Diphosphate + dTDP-glucose (R02328, EC 2.7.7.24). Catalysed by glucose-1-phosphate thymidylyltransferase: APA42C_18070, APA42C_25910.
- UDP-L-arabinose <=> UDP-L-arabinofuranose (R09009, EC 5.4.99.9). Catalysed by UDP-galactopyranose mutase: APA42C_17590.
- D-Fructose => D-Fructose 6-phosphate. ATP + D-Fructose <=> ADP + D-Fructose 6-phosphate (R00760, EC 2.7.1.4). Catalysed by fructokinase: APA42C_14900.

Modules complete in this genome
- UDP-GlcNAc biosynthesis, prokaryotes, Fru-6P => UDP-GlcNAc (M00909)
- UDP-MurNAc biosynthesis, Fru-6P => UDP-MurNAc (M00995)
- UDP-GlcA/GalA biosynthesis, UDP-Glc => UDP-GlcA => UDP-GalA (M00999)
- UDP-Galf biosynthesis, UDP-Glc => UDP-Galf (M01004)
- GDP-Man biosynthesis, Fru-6P => GDP-Man (M01000)
